A KEGG organism pathway
Organism: Pseudomonas sp. JY-Q (Prokaryotes > Bacteria > other Gammaproteobacteria > Pseudomonas)
Derived from the reference map by orthology, which does not show that the pathway is active here.

Reaction sequence 1
Step 1: Pyruvate => (S)-2-Acetolactate. (S)-2-Acetolactate + CO2 <=> 2 Pyruvate (R00226, EC 2.2.1.6). Catalysed by acetolactate synthase I/II/III large subunit: AA098_04465, AA098_05535, AA098_15140, AA098_21645; acetolactate synthase I/III small subunit: ilvH (AA098_04470).
Step 2: (S)-2-Acetolactate <=> 3-Hydroxy-3-methyl-2-oxobutanoic acid (R05071, EC 1.1.1.86). Catalysed by ketol-acid reductoisomerase: AA098_04475.
Step 3: 3-Hydroxy-3-methyl-2-oxobutanoic acid => (R)-2,3-Dihydroxy-3-methylbutanoate. (R)-2,3-Dihydroxy-3-methylbutanoate + NADP+ <=> 3-Hydroxy-3-methyl-2-oxobutanoic acid + NADPH + H+ (R04440, EC 1.1.1.86). Catalysed by ketol-acid reductoisomerase: AA098_04475.
- Alternative to steps 2-3: (S)-2-Acetolactate => (R)-2,3-Dihydroxy-3-methylbutanoate. (R)-2,3-Dihydroxy-3-methylbutanoate + NADP+ <=> (S)-2-Acetolactate + NADPH + H+ (R04439, EC 1.1.1.86). Catalysed by ketol-acid reductoisomerase: AA098_04475.
Step 4: (R)-2,3-Dihydroxy-3-methylbutanoate => 3-Methyl-2-oxobutanoic acid. (R)-2,3-Dihydroxy-3-methylbutanoate <=> 3-Methyl-2-oxobutanoic acid + H2O (R04441, EC 4.2.1.9). Catalysed by dihydroxy-acid dehydratase: AA098_01340.
Step 5: 3-Methyl-2-oxobutanoic acid <=> L-Valine. L-Valine + 2-Oxoglutarate <=> 3-Methyl-2-oxobutanoic acid + L-Glutamate (R01214, EC 2.6.1.42). Catalysed by branched-chain amino acid aminotransferase: AA098_12210.
Step 6: New starting compound: 2-Oxobutanoate => (S)-2-Aceto-2-hydroxybutanoate. Pyruvate + 2-Oxobutanoate <=> (S)-2-Aceto-2-hydroxybutanoate + CO2 (R08648, EC 2.2.1.6). Catalysed by acetolactate synthase I/II/III large subunit: AA098_04465, AA098_05535, AA098_15140, AA098_21645; acetolactate synthase I/III small subunit: ilvH.
Step 7: (S)-2-Aceto-2-hydroxybutanoate <=> (R)-3-Hydroxy-3-methyl-2-oxopentanoate (R05069, EC 1.1.1.86). Catalysed by ketol-acid reductoisomerase: AA098_04475.
Step 8: (R)-3-Hydroxy-3-methyl-2-oxopentanoate => (R)-2,3-Dihydroxy-3-methylpentanoate. (R)-2,3-Dihydroxy-3-methylpentanoate + NADP+ <=> (R)-3-Hydroxy-3-methyl-2-oxopentanoate + NADPH + H+ (R05068, EC 1.1.1.86). Catalysed by ketol-acid reductoisomerase: AA098_04475.
Step 9: (R)-2,3-Dihydroxy-3-methylpentanoate => (S)-3-Methyl-2-oxopentanoic acid. (R)-2,3-Dihydroxy-3-methylpentanoate <=> (S)-3-Methyl-2-oxopentanoic acid + H2O (R05070, EC 4.2.1.9). Catalysed by dihydroxy-acid dehydratase: AA098_01340.
Step 10: (S)-3-Methyl-2-oxopentanoic acid <=> L-Isoleucine. L-Isoleucine + 2-Oxoglutarate <=> (S)-3-Methyl-2-oxopentanoic acid + L-Glutamate (R02199, EC 2.6.1.42). Catalysed by branched-chain amino acid aminotransferase: AA098_12210.

Reaction sequence 2
Step 1: L-Aspartate => 4-Phospho-L-aspartate. ATP + L-Aspartate <=> ADP + 4-Phospho-L-aspartate (R00480, EC 2.7.2.4). Catalysed by aspartate kinase: AA098_20160.
Step 2: 4-Phospho-L-aspartate => L-Aspartate 4-semialdehyde. L-Aspartate 4-semialdehyde + Orthophosphate + NADP+ <=> 4-Phospho-L-aspartate + NADPH + H+ (R02291, EC 1.2.1.11). Catalysed by aspartate-semialdehyde dehydrogenase: AA098_08465.
Step 3: L-Aspartate 4-semialdehyde => (2S,4S)-4-Hydroxy-2,3,4,5-tetrahydrodipicolinate. L-Aspartate 4-semialdehyde + Pyruvate <=> (2S,4S)-4-Hydroxy-2,3,4,5-tetrahydrodipicolinate + H2O (R10147, EC 4.3.3.7). Catalysed by 4-hydroxy-tetrahydrodipicolinate synthase: AA098_08710, AA098_16670, AA098_20915.
Step 4: (2S,4S)-4-Hydroxy-2,3,4,5-tetrahydrodipicolinate => 2,3,4,5-Tetrahydrodipicolinate. 2,3,4,5-Tetrahydrodipicolinate + NAD+ + H2O <=> (2S,4S)-4-Hydroxy-2,3,4,5-tetrahydrodipicolinate + NADH + H+ (R04198, EC 1.17.1.8). Catalysed by 4-hydroxy-tetrahydrodipicolinate reductase: AA098_04220, AA098_15875. Alternatively: 2,3,4,5-Tetrahydrodipicolinate + NADP+ + H2O <=> (2S,4S)-4-Hydroxy-2,3,4,5-tetrahydrodipicolinate + NADPH + H+ (R04199, EC 1.17.1.8). Catalysed by 4-hydroxy-tetrahydrodipicolinate reductase: AA098_04220, AA098_15875.
Step 5: 2,3,4,5-Tetrahydrodipicolinate => N-Succinyl-2-L-amino-6-oxoheptanedioate. Succinyl-CoA + 2,3,4,5-Tetrahydrodipicolinate + H2O <=> CoA + N-Succinyl-2-L-amino-6-oxoheptanedioate (R04365, EC 2.3.1.117). Catalysed by 2,3,4,5-tetrahydropyridine-2,6-dicarboxylate N-succinyltransferase: AA098_06245.
Step 6: N-Succinyl-2-L-amino-6-oxoheptanedioate => N-Succinyl-LL-2,6-diaminoheptanedioate. N-Succinyl-LL-2,6-diaminoheptanedioate + 2-Oxoglutarate <=> N-Succinyl-2-L-amino-6-oxoheptanedioate + L-Glutamate (R04475, EC 2.6.1.17). Catalysed by acetylornithine/N-succinyldiaminopimelate aminotransferase: AA098_25720; N-succinyldiaminopimelate aminotransferase: AA098_06260.
Step 7: N-Succinyl-LL-2,6-diaminoheptanedioate => LL-2,6-Diaminoheptanedioate. N-Succinyl-LL-2,6-diaminoheptanedioate + H2O <=> Succinate + LL-2,6-Diaminoheptanedioate (R02734, EC 3.5.1.18). Catalysed by succinyl-diaminopimelate desuccinylase: AA098_06220.
Step 8: LL-2,6-Diaminoheptanedioate <=> meso-2,6-Diaminoheptanedioate (R02735, EC 5.1.1.7). Catalysed by diaminopimelate epimerase: AA098_00830.
Step 9: meso-2,6-Diaminoheptanedioate => L-Lysine. meso-2,6-Diaminoheptanedioate <=> L-Lysine + CO2 (R00451, EC 4.1.1.20). Catalysed by diaminopimelate decarboxylase: AA098_00835, AA098_08840.

Reaction sequence 3
Step 1: 5-Phospho-alpha-D-ribose 1-diphosphate => 1-(5-Phospho-D-ribosyl)-ATP. 1-(5-Phospho-D-ribosyl)-ATP + Diphosphate <=> ATP + 5-Phospho-alpha-D-ribose 1-diphosphate (R01071, EC 2.4.2.17). Catalysed by ATP phosphoribosyltransferase: hisG (AA098_22595); ATP phosphoribosyltransferase regulatory subunit: hisZ (AA098_02530).
Step 2: 1-(5-Phospho-D-ribosyl)-ATP => Phosphoribosyl-AMP. 1-(5-Phospho-D-ribosyl)-ATP + H2O <=> Phosphoribosyl-AMP + Diphosphate (R04035, EC 3.6.1.31). Catalysed by phosphoribosyl-ATP pyrophosphohydrolase: AA098_01890.
Step 3: Phosphoribosyl-AMP => 5-(5-Phospho-D-ribosylaminoformimino)-1-(5-phosphoribosyl)-imidazole-4-carboxamide. Phosphoribosyl-AMP + H2O <=> 5-(5-Phospho-D-ribosylaminoformimino)-1-(5-phosphoribosyl)-imidazole-4-carboxamide (R04037, EC 3.5.4.19). Catalysed by phosphoribosyl-AMP cyclohydrolase: hisI (AA098_01895).
Step 4: 5-(5-Phospho-D-ribosylaminoformimino)-1-(5-phosphoribosyl)-imidazole-4-carboxamide <=> N-(5'-Phospho-D-1'-ribulosylformimino)-5-amino-1-(5''-phospho-D-ribosyl)-4-imidazolecarboxamide (R04640, EC 5.3.1.16). Catalysed by phosphoribosylformimino-5-aminoimidazole carboxamide ribotide isomerase: AA098_26135.
Step 5: N-(5'-Phospho-D-1'-ribulosylformimino)-5-amino-1-(5''-phospho-D-ribosyl)-4-imidazolecarboxamide => D-erythro-1-(Imidazol-4-yl)glycerol 3-phosphate. N-(5'-Phospho-D-1'-ribulosylformimino)-5-amino-1-(5''-phospho-D-ribosyl)-4-imidazolecarboxamide + L-Glutamine <=> D-erythro-1-(Imidazol-4-yl)glycerol 3-phosphate + 1-(5'-Phosphoribosyl)-5-amino-4-imidazolecarboxamide + L-Glutamate (R04558, EC 4.3.2.10). Catalysed by imidazole glycerol-phosphate synthase subunit HisF: AA098_26130; imidazole glycerol-phosphate synthase subunit HisH: hisH (AA098_26145).
Step 6: D-erythro-1-(Imidazol-4-yl)glycerol 3-phosphate => 3-(Imidazol-4-yl)-2-oxopropyl phosphate. D-erythro-1-(Imidazol-4-yl)glycerol 3-phosphate <=> 3-(Imidazol-4-yl)-2-oxopropyl phosphate + H2O (R03457, EC 4.2.1.19). Catalysed by imidazoleglycerol-phosphate dehydratase: AA098_26150.
Step 7: 3-(Imidazol-4-yl)-2-oxopropyl phosphate => L-Histidinol phosphate. L-Histidinol phosphate + 2-Oxoglutarate <=> 3-(Imidazol-4-yl)-2-oxopropyl phosphate + L-Glutamate (R03243, EC 2.6.1.9). Catalysed by histidinol-phosphate aminotransferase: AA098_22585.
Step 8: L-Histidinol phosphate => L-Histidinol. L-Histidinol phosphate + H2O <=> L-Histidinol + Orthophosphate (R03013, EC 3.1.3.15). Catalysed by histidinol-phosphatase: AA098_13740.
Step 9: L-Histidinol => L-Histidinal. L-Histidinol + NAD+ <=> L-Histidinal + NADH + H+ (R03012, EC 1.1.1.23). Catalysed by histidinol dehydrogenase: AA098_22590.
Step 10: L-Histidinal => L-Histidine. L-Histidinal + H2O + NAD+ <=> L-Histidine + NADH + H+ (R01163, EC 1.1.1.23). Catalysed by histidinol dehydrogenase: AA098_22590.

Reaction sequence 4
Step 1: Phosphoenolpyruvate + D-Erythrose 4-phosphate => 2-Dehydro-3-deoxy-D-arabino-heptonate 7-phosphate. Phosphoenolpyruvate + D-Erythrose 4-phosphate + H2O <=> 2-Dehydro-3-deoxy-D-arabino-heptonate 7-phosphate + Orthophosphate (R01826, EC 2.5.1.54). Catalysed by 3-deoxy-7-phosphoheptulonate synthase: AA098_07975, AA098_09985, AA098_13205.
Step 2: 2-Dehydro-3-deoxy-D-arabino-heptonate 7-phosphate => 3-Dehydroquinate. 2-Dehydro-3-deoxy-D-arabino-heptonate 7-phosphate <=> 3-Dehydroquinate + Orthophosphate (R03083, EC 4.2.3.4). Catalysed by 3-dehydroquinate synthase: AA098_01590.
Step 3: 3-Dehydroquinate => 3-Dehydroshikimate. 3-Dehydroquinate <=> 3-Dehydroshikimate + H2O (R03084, EC 4.2.1.10). Catalysed by 3-dehydroquinate dehydratase II: AA098_10810, AA098_13050, AA098_24610.
Step 4: 3-Dehydroshikimate => Shikimate. Shikimate + NADP+ <=> 3-Dehydroshikimate + NADPH + H+ (R02413, EC 1.1.1.25). Catalysed by shikimate dehydrogenase: aroE (AA098_13045), aroE (AA098_27310).
Step 5: Shikimate => Shikimate 3-phosphate. ATP + Shikimate <=> ADP + Shikimate 3-phosphate (R02412, EC 2.7.1.71). Catalysed by shikimate kinase: AA098_01585.
Step 6: Shikimate 3-phosphate => 5-O-(1-Carboxyvinyl)-3-phosphoshikimate. Phosphoenolpyruvate + Shikimate 3-phosphate <=> Orthophosphate + 5-O-(1-Carboxyvinyl)-3-phosphoshikimate (R03460, EC 2.5.1.19). Catalysed by cyclohexadieny/prephenate dehydrogenase / 3-phosphoshikimate 1-carboxyvinyltransferase: AA098_07495.
Step 7: 5-O-(1-Carboxyvinyl)-3-phosphoshikimate => Chorismate. 5-O-(1-Carboxyvinyl)-3-phosphoshikimate <=> Chorismate + Orthophosphate (R01714, EC 4.2.3.5). Catalysed by chorismate synthase: AA098_07800.

Reaction sequence 5
Step 1: Chorismate => Anthranilate. Chorismate + Ammonia <=> Anthranilate + Pyruvate + H2O (R00985, EC 4.1.3.27). Catalysed by anthranilate synthase component I: AA098_25500; anthranilate synthase component II: AA098_25390. Alternatively: Chorismate + L-Glutamine <=> Anthranilate + Pyruvate + L-Glutamate (R00986, EC 4.1.3.27). Catalysed by anthranilate synthase component I: AA098_25500; anthranilate synthase component II: AA098_25390.
Step 2: Anthranilate => N-(5-Phospho-D-ribosyl)anthranilate. N-(5-Phospho-D-ribosyl)anthranilate + Diphosphate <=> Anthranilate + 5-Phospho-alpha-D-ribose 1-diphosphate (R01073, EC 2.4.2.18). Catalysed by anthranilate phosphoribosyltransferase: trpD (AA098_25385).
Step 3: N-(5-Phospho-D-ribosyl)anthranilate <=> 1-(2-Carboxyphenylamino)-1-deoxy-D-ribulose 5-phosphate (R03509, EC 5.3.1.24). Catalysed by phosphoribosylanthranilate isomerase: AA098_08490.
Step 4: 1-(2-Carboxyphenylamino)-1-deoxy-D-ribulose 5-phosphate => Indoleglycerol phosphate. 1-(2-Carboxyphenylamino)-1-deoxy-D-ribulose 5-phosphate <=> Indoleglycerol phosphate + CO2 + H2O (R03508, EC 4.1.1.48). Catalysed by indole-3-glycerol phosphate synthase: trpC (AA098_25380).
Step 5: Indoleglycerol phosphate => L-Tryptophan. L-Serine + Indoleglycerol phosphate <=> L-Tryptophan + D-Glyceraldehyde 3-phosphate + H2O (R02722, EC 4.2.1.20). Catalysed by tryptophan synthase alpha chain: trpA (AA098_27275); tryptophan synthase beta chain: AA098_27270.

Reaction sequence 6
Step 1: L-Glutamate => N-Acetyl-L-glutamate. Acetyl-CoA + L-Glutamate <=> CoA + N-Acetyl-L-glutamate (R00259, EC 2.3.1.1). Catalysed by glutamate N-acetyltransferase / amino-acid N-acetyltransferase: argJ (AA098_05300); amino-acid N-acetyltransferase: AA098_01050.
Step 2: N-Acetyl-L-glutamate => N-Acetyl-L-glutamate 5-phosphate. ATP + N-Acetyl-L-glutamate <=> ADP + N-Acetyl-L-glutamate 5-phosphate (R02649, EC 2.7.2.8). Catalysed by acetylglutamate kinase: AA098_00530.
Step 3: N-Acetyl-L-glutamate 5-phosphate => N-Acetyl-L-glutamate 5-semialdehyde. N-Acetyl-L-glutamate 5-semialdehyde + Orthophosphate + NADP+ <=> N-Acetyl-L-glutamate 5-phosphate + NADPH + H+ (R03443, EC 1.2.1.38). Catalysed by N-acetyl-gamma-glutamyl-phosphate reductase: AA098_16850, AA098_25330.
Step 4: N-Acetyl-L-glutamate 5-semialdehyde => N-Acetylornithine. N-Acetylornithine + 2-Oxoglutarate <=> N-Acetyl-L-glutamate 5-semialdehyde + L-Glutamate (R02283, EC 2.6.1.11). Catalysed by acetylornithine/N-succinyldiaminopimelate aminotransferase: AA098_25720.
Step 5: N-Acetylornithine => L-Ornithine. N-Acetylornithine + H2O <=> Acetate + L-Ornithine (R00669, EC 3.5.1.16). Catalysed by acetylornithine deacetylase: AA098_01045, AA098_11900. Alternatively: N-Acetylornithine + L-Glutamate <=> L-Ornithine + N-Acetyl-L-glutamate (R02282, EC 2.3.1.35). Catalysed by glutamate N-acetyltransferase / amino-acid N-acetyltransferase: argJ.

Reaction sequence 7
Step 1: Glycerone phosphate <=> D-Glyceraldehyde 3-phosphate. D-Glyceraldehyde 3-phosphate <=> Glycerone phosphate (R01015, EC 5.3.1.1). Catalysed by triosephosphate isomerase (TIM): AA098_04270.
Step 2: D-Glyceraldehyde 3-phosphate <=> 3-Phospho-D-glyceroyl phosphate. D-Glyceraldehyde 3-phosphate + Orthophosphate + NAD+ <=> 3-Phospho-D-glyceroyl phosphate + NADH + H+ (R01061, EC 1.2.1.12). Catalysed by glyceraldehyde 3-phosphate dehydrogenase (phosphorylating): AA098_09195, gapA (AA098_22380).
Step 3: 3-Phospho-D-glyceroyl phosphate <=> 3-Phospho-D-glycerate. ATP + 3-Phospho-D-glycerate <=> ADP + 3-Phospho-D-glyceroyl phosphate (R01512, EC 2.7.2.3). Catalysed by phosphoglycerate kinase: AA098_02180.
Step 4: 3-Phospho-D-glycerate <=> 2-Phospho-D-glycerate. 2-Phospho-D-glycerate <=> 3-Phospho-D-glycerate (R01518, EC 5.4.2.12). Catalysed by 2,3-bisphosphoglycerate-independent phosphoglycerate mutase: AA098_01700.
Step 5: 2-Phospho-D-glycerate <=> Phosphoenolpyruvate. 2-Phospho-D-glycerate <=> Phosphoenolpyruvate + H2O (R00658, EC 4.2.1.11). Catalysed by enolase 1/2/3: eno (AA098_06375).
Step 6: Phosphoenolpyruvate => Pyruvate. ATP + Pyruvate <=> ADP + Phosphoenolpyruvate (R00200, EC 2.7.1.40). Catalysed by pyruvate kinase: AA098_05380.

Reaction sequence 8
Step 1: L-Aspartate => 4-Phospho-L-aspartate. Reaction R00480 (AA098_20160), as in step 1 of reaction sequence 2.
Step 2: 4-Phospho-L-aspartate => L-Aspartate 4-semialdehyde. Reaction R02291 (AA098_08465), as in step 2 of reaction sequence 2.
Step 3: L-Aspartate 4-semialdehyde => L-Homoserine. L-Homoserine + NAD+ <=> L-Aspartate 4-semialdehyde + NADH + H+ (R01773, EC 1.1.1.3). Catalysed by homoserine dehydrogenase: AA098_05930. Alternatively: L-Homoserine + NADP+ <=> L-Aspartate 4-semialdehyde + NADPH + H+ (R01775, EC 1.1.1.3). Catalysed by homoserine dehydrogenase: AA098_05930.
Step 4: L-Homoserine => O-Phospho-L-homoserine. ATP + L-Homoserine <=> ADP + O-Phospho-L-homoserine (R01771, EC 2.7.1.39). Catalysed by homoserine kinase type II: AA098_27060.
Step 5: O-Phospho-L-homoserine => L-Threonine. O-Phospho-L-homoserine + H2O <=> L-Threonine + Orthophosphate (R01466, EC 4.2.3.1). Catalysed by threonine synthase: AA098_05935.

Reaction sequence 9
Step 1: D-Fructose 6-phosphate + D-Glyceraldehyde 3-phosphate <=> D-Erythrose 4-phosphate + D-Xylulose 5-phosphate (R01067, EC 2.2.1.1). Catalysed by transketolase: AA098_02170, AA098_07655.
Step 2: D-Erythrose 4-phosphate + D-Fructose 6-phosphate <=> Sedoheptulose 7-phosphate + D-Glyceraldehyde 3-phosphate. Sedoheptulose 7-phosphate + D-Glyceraldehyde 3-phosphate <=> D-Erythrose 4-phosphate + D-Fructose 6-phosphate (R08575, EC 2.2.1.2). Catalysed by transaldolase: AA098_09290.
Step 3: Sedoheptulose 7-phosphate + D-Glyceraldehyde 3-phosphate <=> D-Ribose 5-phosphate + D-Xylulose 5-phosphate (R01641, EC 2.2.1.1). Catalysed by transketolase: AA098_02170, AA098_07655.
Step 4: D-Xylulose 5-phosphate <=> D-Ribulose 5-phosphate. D-Ribulose 5-phosphate <=> D-Xylulose 5-phosphate (R01529, EC 5.1.3.1). Catalysed by ribulose-phosphate 3-epimerase: AA098_25510.
Step 5: D-Ribulose 5-phosphate <=> D-Ribose 5-phosphate. D-Ribose 5-phosphate <=> D-Ribulose 5-phosphate (R01056, EC 5.3.1.6). Catalysed by ribose 5-phosphate isomerase A: AA098_01225.

Reaction sequence 10
Step 1: 3-Phospho-D-glycerate <=> 3-Phosphonooxypyruvate. 3-Phospho-D-glycerate + NAD+ <=> 3-Phosphonooxypyruvate + NADH + H+ (R01513, EC 1.1.1.95). Catalysed by D-3-phosphoglycerate dehydrogenase / 2-oxoglutarate reductase: AA098_01200, AA098_11325, AA098_14880.
Step 2: 3-Phosphonooxypyruvate <=> O-Phospho-L-serine. O-Phospho-L-serine + 2-Oxoglutarate <=> 3-Phosphonooxypyruvate + L-Glutamate (R04173, EC 2.6.1.52). Catalysed by phosphoserine aminotransferase: AA098_07485.
Step 3: O-Phospho-L-serine => L-Serine. O-Phospho-L-serine + H2O <=> L-Serine + Orthophosphate (R00582, EC 3.1.3.3). Catalysed by phosphoserine phosphatase: AA098_02435.

Reaction sequence 11
Step 1: Chorismate <=> Prephenate (R01715, EC 5.4.99.5). Catalysed by chorismate mutase / prephenate dehydratase: AA098_07490.
Step 2: Prephenate => Phenylpyruvate. Prephenate <=> Phenylpyruvate + H2O + CO2 (R01373, EC 4.2.1.51). Catalysed by chorismate mutase / prephenate dehydratase: AA098_07490.
Step 3: Phenylpyruvate => L-Phenylalanine. L-Phenylalanine + 2-Oxoglutarate <=> Phenylpyruvate + L-Glutamate (R00694, EC 2.6.1.1, 2.6.1.57, 2.6.1.9). Catalysed by aspartate aminotransferase: AA098_14945, AA098_18635; histidinol-phosphate aminotransferase: AA098_22585; aromatic-amino-acid transaminase: AA098_08355, AA098_11795.

Reaction sequence 12
Step 1: Chorismate => Prephenate. Reaction R01715 (AA098_07490), as in step 1 of reaction sequence 11.
Step 2: Prephenate => L-Arogenate. Oxaloacetate + L-Arogenate <=> L-Aspartate + Prephenate (R01731, EC 2.6.1.57). Catalysed by aromatic-amino-acid transaminase: AA098_08355, AA098_11795.
Step 3: L-Arogenate => L-Tyrosine. L-Arogenate + NAD+ <=> L-Tyrosine + CO2 + NADH + H+ (R00732, EC 1.3.1.43). Catalysed by cyclohexadieny/prephenate dehydrogenase / 3-phosphoshikimate 1-carboxyvinyltransferase: AA098_07495.

Reaction sequence 13
Step 1: Oxaloacetate + Acetyl-CoA => Citrate. Citrate + CoA <=> Acetyl-CoA + H2O + Oxaloacetate (R00351, EC 2.3.3.1, 2.3.3.5). Catalysed by citrate synthase: gltA (AA098_19220); 2-methylcitrate synthase: AA098_10040.
Step 2: Citrate => Isocitrate. Citrate <=> cis-Aconitate + H2O (R01325, EC 4.2.1.3). Catalysed by aconitate hydratase: AA098_09015; aconitate hydratase 2 / 2-methylisocitrate dehydratase: AA098_10060. Then: Isocitrate <=> cis-Aconitate + H2O (R01900, EC 4.2.1.3). Catalysed by aconitate hydratase: AA098_09015; aconitate hydratase 2 / 2-methylisocitrate dehydratase: AA098_10060. Alternatively: Citrate <=> Isocitrate (R01324, EC 4.2.1.3). Catalysed by aconitate hydratase: AA098_09015; aconitate hydratase 2 / 2-methylisocitrate dehydratase: AA098_10060.
Step 3: Isocitrate => 2-Oxoglutarate. Isocitrate + NADP+ <=> Oxalosuccinate + NADPH + H+ (R01899, EC 1.1.1.42). Catalysed by isocitrate dehydrogenase: AA098_18240, AA098_18245. Then: Oxalosuccinate <=> 2-Oxoglutarate + CO2 (R00268, EC 1.1.1.42). Catalysed by isocitrate dehydrogenase: AA098_18240, AA098_18245. Alternatively: Isocitrate + NADP+ <=> 2-Oxoglutarate + CO2 + NADPH + H+ (R00267, EC 1.1.1.42). Catalysed by isocitrate dehydrogenase: AA098_18240, AA098_18245.

Reaction sequence 14
Step 1: L-Glutamate => L-Glutamyl 5-phosphate. ATP + L-Glutamate <=> ADP + L-Glutamyl 5-phosphate (R00239, EC 2.7.2.11). Catalysed by glutamate 5-kinase: AA098_23990.
Step 2: L-Glutamyl 5-phosphate => L-Glutamate 5-semialdehyde. L-Glutamate 5-semialdehyde + Orthophosphate + NADP+ <=> L-Glutamyl 5-phosphate + NADPH + H+ (R03313, EC 1.2.1.41). Catalysed by glutamate-5-semialdehyde dehydrogenase: AA098_03045.
Step 3: L-Glutamate 5-semialdehyde => (S)-1-Pyrroline-5-carboxylate. L-Glutamate 5-semialdehyde <=> (S)-1-Pyrroline-5-carboxylate + H2O (R03314). Non-enzymatic.
Step 4: (S)-1-Pyrroline-5-carboxylate => L-Proline. L-Proline + NADP+ <=> (S)-1-Pyrroline-5-carboxylate + NADPH + H+ (R01251, EC 1.5.1.2). Catalysed by pyrroline-5-carboxylate reductase: AA098_01505.

Reaction sequence 15
Step 1: Carbamoyl phosphate + L-Ornithine => L-Citrulline. Carbamoyl phosphate + L-Ornithine <=> Orthophosphate + L-Citrulline (R01398, EC 2.1.3.3). Catalysed by ornithine carbamoyltransferase: AA098_22030, AA098_22430.
Step 2: L-Citrulline + L-Aspartate => N-(L-Arginino)succinate. ATP + L-Citrulline + L-Aspartate <=> AMP + Diphosphate + N-(L-Arginino)succinate (R01954, EC 6.3.4.5). Catalysed by argininosuccinate synthase: AA098_21980.
Step 3: N-(L-Arginino)succinate => L-Arginine + Fumarate. N-(L-Arginino)succinate <=> Fumarate + L-Arginine (R01086, EC 4.3.2.1). Catalysed by argininosuccinate lyase: AA098_26680.

Reaction sequence 16
Step 1: L-Serine => O-Acetyl-L-serine. L-Serine + Acetyl-CoA <=> O-Acetyl-L-serine + CoA (R00586, EC 2.3.1.30). Catalysed by serine O-acetyltransferase: AA098_13635, AA098_21875, AA098_23245, AA098_26490.
Step 2: O-Acetyl-L-serine + Hydrogen sulfide => L-Cysteine. O-Acetyl-L-serine + Hydrogen sulfide <=> L-Cysteine + Acetate (R00897, EC 2.5.1.47). Catalysed by cysteine synthase: AA098_20645.

Reaction sequence 17 (genes listed for only part of it)
Step 1: L-Aspartate => 4-Phospho-L-aspartate. Reaction R00480 (AA098_20160), as in step 1 of reaction sequence 2.
Step 2: 4-Phospho-L-aspartate => L-Aspartate 4-semialdehyde. Reaction R02291 (AA098_08465), as in step 2 of reaction sequence 2.
Step 3: L-Aspartate 4-semialdehyde => L-Homoserine. Reaction R01773 (AA098_05930), as in step 3 of reaction sequence 8. Alternatively: Reaction R01775 (AA098_05930), as in step 3 of reaction sequence 8.
Step 4: L-Homoserine => O-Succinyl-L-homoserine. Succinyl-CoA + L-Homoserine <=> CoA + O-Succinyl-L-homoserine (R01777, EC 2.3.1.46). Catalysed by homoserine O-acetyltransferase/O-succinyltransferase: metX (AA098_01495).
Step 5: O-Succinyl-L-homoserine => L-Cystathionine. Reaction R03260. No gene is listed for this step.
Step 6: From the product of step 3: L-Homoserine => O-Phospho-L-homoserine. Reaction R01771 (AA098_27060), as in step 4 of reaction sequence 8.
Step 7: O-Phospho-L-homoserine => L-Cystathionine. Reaction R13363. No gene is listed for this step.
Step 8: L-Cystathionine => L-Homocysteine. Reaction R01286. No gene is listed for this step.
Step 9: L-Homocysteine => L-Methionine. 5-Methyltetrahydrofolate + L-Homocysteine <=> Tetrahydrofolate + L-Methionine (R00946, EC 2.1.1.13). Catalysed by 5-methyltetrahydrofolate--homocysteine methyltransferase: AA098_10655. Alternatively: 5-Methyltetrahydropteroyltri-L-glutamate + L-Homocysteine <=> Tetrahydropteroyltri-L-glutamate + L-Methionine (R04405, EC 2.1.1.14). Catalysed by 5-methyltetrahydropteroyltriglutamate--homocysteine methyltransferase: AA098_04715, AA098_16305.

Reaction sequence 18
Step 1: Chorismate => Prephenate. Reaction R01715 (AA098_07490), as in step 1 of reaction sequence 11.
Step 2: Prephenate => 3-(4-Hydroxyphenyl)pyruvate. Prephenate + NAD+ <=> 3-(4-Hydroxyphenyl)pyruvate + CO2 + NADH + H+ (R01728, EC 1.3.1.12). Catalysed by cyclohexadieny/prephenate dehydrogenase / 3-phosphoshikimate 1-carboxyvinyltransferase: AA098_07495.
Step 3: 3-(4-Hydroxyphenyl)pyruvate => L-Tyrosine. L-Tyrosine + 2-Oxoglutarate <=> 3-(4-Hydroxyphenyl)pyruvate + L-Glutamate (R00734, EC 2.6.1.1, 2.6.1.57, 2.6.1.9). Catalysed by aspartate aminotransferase: AA098_14945, AA098_18635; histidinol-phosphate aminotransferase: AA098_22585; aromatic-amino-acid transaminase: AA098_08355, AA098_11795.

Reaction sequence 19 (genes listed for only part of it)
Step 1: Pyruvate => (R)-2-Methylmalate. Reaction R07399. No gene is listed for this step.
Step 2: (R)-2-Methylmalate => 2-Methylmaleate. (R)-2-Methylmalate <=> 2-Methylmaleate + H2O (R03896, EC 4.2.1.35). Catalysed by 3-isopropylmalate/(R)-2-methylmalate dehydratase large subunit: AA098_08445; 3-isopropylmalate/(R)-2-methylmalate dehydratase small subunit: AA098_08450.
Step 3: 2-Methylmaleate => D-erythro-3-Methylmalate. 2-Methylmaleate + H2O <=> D-erythro-3-Methylmalate (R03898, EC 4.2.1.35). Catalysed by 3-isopropylmalate/(R)-2-methylmalate dehydratase large subunit: AA098_08445; 3-isopropylmalate/(R)-2-methylmalate dehydratase small subunit: AA098_08450.
Step 4: D-erythro-3-Methylmalate => 2-Oxobutanoate. 2-Oxobutanoate + CO2 + NADH + H+ <=> D-erythro-3-Methylmalate + NAD+ (R00994, EC 1.1.1.85). Catalysed by 3-isopropylmalate dehydrogenase: AA098_08460.

Further reactions
- N-Acetyl-L-citrulline => L-Citrulline. N-Acetyl-L-citrulline + H2O <=> Acetate + L-Citrulline (R09107, EC 3.5.1.16). Catalysed by acetylornithine deacetylase: AA098_01045, AA098_11900.
- L-Threonine => 2-Oxobutanoate. L-Threonine <=> 2-Oxobutanoate + Ammonia (R00996, EC 4.3.1.19). Catalysed by threonine dehydratase: AA098_01230, AA098_13910, AA098_15525; L-serine/L-threonine ammonia-lyase: AA098_12740.
- L-Methionine => S-Adenosyl-L-methionine. Orthophosphate + Diphosphate + S-Adenosyl-L-methionine <=> ATP + L-Methionine + H2O (R00177, EC 2.5.1.6). Catalysed by S-adenosylmethionine synthetase: AA098_02160.
- S-Adenosyl-L-homocysteine => S-Ribosyl-L-homocysteine. S-Adenosyl-L-homocysteine + H2O <=> S-Ribosyl-L-homocysteine + Adenine (R00194, EC 3.2.2.9). Catalysed by adenosylhomocysteine nucleosidase: AA098_14110.
- L-Cystathionine => L-Cysteine. L-Cystathionine + H2O <=> L-Cysteine + Ammonia + 2-Oxobutanoate (R01001, EC 4.4.1.1). Catalysed by cystathionine gamma-lyase: AA098_20770.
- D-Fructose 1,6-bisphosphate <=> D-Glyceraldehyde 3-phosphate. D-Fructose 1,6-bisphosphate <=> Glycerone phosphate + D-Glyceraldehyde 3-phosphate (R01068, EC 4.1.2.13). Catalysed by fructose-bisphosphate aldolase, class II: AA098_02195.
- L-Arogenate => L-Phenylalanine. L-Arogenate <=> L-Phenylalanine + H2O + CO2 (R00691, EC 4.2.1.51). Catalysed by chorismate mutase / prephenate dehydratase: AA098_07490.
- D-Ribose 5-phosphate => 5-Phospho-alpha-D-ribose 1-diphosphate. ATP + D-Ribose 5-phosphate <=> AMP + 5-Phospho-alpha-D-ribose 1-diphosphate (R01049, EC 2.7.6.1). Catalysed by ribose-phosphate pyrophosphokinase: AA098_16090, AA098_23805.
- L-Aspartate 4-semialdehyde => L-2,4-Diaminobutanoate. L-Glutamate + L-Aspartate 4-semialdehyde <=> 2-Oxoglutarate + L-2,4-Diaminobutanoate (R06977, EC 2.6.1.76). Catalysed by diaminobutyrate-2-oxoglutarate transaminase: AA098_19320.
- Pyruvate => Oxaloacetate. ATP + Pyruvate + HCO3- <=> ADP + Orthophosphate + Oxaloacetate (R00344, EC 6.4.1.1). Catalysed by pyruvate carboxylase subunit A: AA098_00240; pyruvate carboxylase subunit B: AA098_00245.
- 3-Methyl-2-oxobutanoic acid => alpha-Isopropylmalate. alpha-Isopropylmalate + CoA <=> Acetyl-CoA + 3-Methyl-2-oxobutanoic acid + H2O (R01213, EC 2.3.3.13). Catalysed by 2-isopropylmalate synthase: AA098_22300.
- alpha-Isopropylmalate => (2R,3S)-3-Isopropylmalate. (2R,3S)-3-Isopropylmalate <=> alpha-Isopropylmalate (R10170, EC 4.2.1.33). Catalysed by 3-isopropylmalate/(R)-2-methylmalate dehydratase large subunit: AA098_08445; 3-isopropylmalate/(R)-2-methylmalate dehydratase small subunit: AA098_08450.
- (2R,3S)-3-Isopropylmalate => 4-Methyl-2-oxopentanoate. (2R,3S)-3-Isopropylmalate + NAD+ <=> 4-Methyl-2-oxopentanoate + CO2 + NADH + H+ (R10052, EC 1.1.1.85). Catalysed by 3-isopropylmalate dehydrogenase: AA098_08460.
- L-Aspartate <=> Oxaloacetate. L-Aspartate + 2-Oxoglutarate <=> Oxaloacetate + L-Glutamate (R00355, EC 2.6.1.1). Catalysed by aspartate aminotransferase: AA098_14945, AA098_18635.
- L-Aspartate => L-Asparagine. ATP + L-Aspartate + L-Glutamine + H2O <=> AMP + Diphosphate + L-Asparagine + L-Glutamate (R00578, EC 6.3.5.4). Catalysed by asparagine synthase (glutamine-hydrolysing): AA098_07105.
- L-Glutamate => L-Glutamine. ATP + L-Glutamate + Ammonia <=> ADP + Orthophosphate + L-Glutamine (R00253, EC 6.3.1.2). Catalysed by glutamine synthetase: AA098_00485, AA098_01055, AA098_01065, glnA (AA098_01740), AA098_09370, AA098_13695, AA098_17865, AA098_20055, AA098_20530.
- L-Glutamine => L-Glutamate. 2 L-Glutamate + NADP+ <=> L-Glutamine + 2-Oxoglutarate + NADPH + H+ (R00114, EC 1.4.1.13). Catalysed by glutamate synthase (NADPH) large chain: gltB (AA098_01600); glutamate synthase (NADPH) small chain: AA098_01605.
- L-Threonine <=> Glycine. L-Threonine <=> Glycine + Acetaldehyde (R00751, EC 4.1.2.48). Catalysed by threonine aldolase: AA098_25985.
- Glycine <=> L-Serine. 5,10-Methylenetetrahydrofolate + Glycine + H2O <=> Tetrahydrofolate + L-Serine (R00945, EC 2.1.2.1). Catalysed by glycine hydroxymethyltransferase: glyA (AA098_24090), glyA (AA098_25980).
- L-Serine => Pyruvate. L-Serine <=> Pyruvate + Ammonia (R00220, EC 4.3.1.17, 4.3.1.19). Catalysed by L-serine dehydratase: AA098_13675, AA098_22495, AA098_26110; threonine dehydratase: AA098_01230, AA098_13910, AA098_15525; L-serine/L-threonine ammonia-lyase: AA098_12740.
- L-Ornithine => L-Proline. L-Ornithine <=> L-Proline + Ammonia (R00671, EC 4.3.1.12). Catalysed by ornithine cyclodeaminase: AA098_12095, AA098_17940.
- 2-Oxoglutarate <=> L-Glutamate. L-Alanine + 2-Oxoglutarate <=> Pyruvate + L-Glutamate (R00258, EC 2.6.1.2). Catalysed by alanine-synthesizing transaminase: AA098_08005.
- (S)-1-Pyrroline-5-carboxylate => L-Proline. L-Proline + NAD+ <=> (S)-1-Pyrroline-5-carboxylate + NADH + H+ (R01248, EC 1.5.1.2). Catalysed by pyrroline-5-carboxylate reductase: AA098_01505.
- O-Phospho-L-serine => L-Cysteine. O-Phospho-L-serine + Hydrogen sulfide <=> L-Cysteine + Orthophosphate (R07274, EC 2.5.1.47). Catalysed by cysteine synthase: AA098_20645.
- L-Phenylalanine => L-Tyrosine. Tetrahydrobiopterin + L-Phenylalanine + Oxygen <=> Dihydrobiopterin + L-Tyrosine + H2O (R01795, EC 1.14.16.1). Catalysed by phenylalanine-4-hydroxylase: phhA (AA098_20245).
- O-Acetyl-L-serine => S-Sulfo-L-cysteine. O-Acetyl-L-serine + Thiosulfate <=> S-Sulfo-L-cysteine + Acetate (R03132, EC 2.5.1.144). Catalysed by S-sulfo-L-cysteine synthase (O-acetyl-L-serine-dependent): AA098_06575.
- L-Histidinol => L-Histidine. L-Histidinol + 2 NAD+ + H2O <=> L-Histidine + 2 NADH + 2 H+ (R01158, EC 1.1.1.23). Catalysed by histidinol dehydrogenase: AA098_22590.
- L-Leucine <=> 4-Methyl-2-oxopentanoate. L-Leucine + 2-Oxoglutarate <=> 4-Methyl-2-oxopentanoate + L-Glutamate (R01090, EC 2.6.1.42). Catalysed by branched-chain amino acid aminotransferase: AA098_12210.

This pathway is Biosynthesis of amino acids - Pseudomonas sp. JY-Q.
KEGG pathway psjy01230
Class: Pathway map

Modules complete in this genome
- Valine/isoleucine biosynthesis, pyruvate => valine / 2-oxobutanoate => isoleucine (M00019)
- Serine biosynthesis, glycerate-3P => serine (M00020)
- Cysteine biosynthesis, serine => cysteine (M00021)
- Shikimate pathway, phosphoenolpyruvate + erythrose-4P => chorismate (M00022)
- Tryptophan biosynthesis, chorismate => tryptophan (M00023)
- Phenylalanine biosynthesis, chorismate => phenylpyruvate => phenylalanine (M00024)
- Histidine biosynthesis, PRPP => histidine (M00026)
- Ornithine biosynthesis, glutamate => ornithine (M00028)
- Tyrosine biosynthesis, chorismate => arogenate => tyrosine (M00040)
- Citrate cycle, first carbon oxidation, oxaloacetate => 2-oxoglutarate (M00010)
- Glycolysis, core module involving three-carbon compounds (M00002)
- PRPP biosynthesis, ribose-5P => PRPP (M00005)
- Pentose phosphate pathway, non-oxidative phase, fructose-6P => ribose-5P (M00007)
- Proline biosynthesis, glutamate => proline (M00015)
- Lysine biosynthesis, succinyl-DAP pathway, aspartate => lysine (M00016)
- Threonine biosynthesis, aspartate => homoserine => threonine (M00018)
- Isoleucine biosynthesis, threonine => 2-oxobutanoate => isoleucine (M00570)
- Leucine biosynthesis, 2-oxoisovalerate => 2-oxoisocaproate (M00432)
- Arginine biosynthesis, ornithine => arginine (M00844)
